# De Novo Triacylglycerol Biosynthesis TG(16:0/18:2(9Z,12Z)/18:3(6Z,9Z,12Z)) (SMP0073992, PW075008)

Organism: Bos taurus
Category: Metabolic

## Description
A triglyceride (TG, triacylglycerol, TAG, or triacylglyceride) is an ester derived from glycerol and three fatty acids. Triglycerides are the main constituents of body fat in humans and other animals, as well as vegetable fat. They are also present in the blood to enable the bidirectional transference of adipose fat and blood glucose from the liver, and are a major component of human skin oils (Wikipedia). De novo biosynthesis of triglycerides is also known as the phosphatidic acid pathway, and it is mainly associated with the liver and adipose tissue. All membrane-localized enzymes are coloured dark green in the image. First, dihydroxyacetone phosphate (or glycerone phosphate) from glycolysis is used by the cytosolic enzyme glycerol-3-phosphate dehydrogenase [NAD(+)] to synthesize sn-glycerol 3-phosphate. Second, the mitochondrial outer membrane enzyme glycerol-3-phosphate acyltransferase esterifies an acyl-group to the sn-1 position of sn-glycerol 3-phosphate to form 1-acyl-sn-glycerol 3-phosphate (lysophosphatidic acid or LPA). The next three steps are localized to the endoplasmic reticulum membrane. The enzyme 1-acyl-sn-glycerol-3-phosphate acyltransferase converts LPA into phosphatidic acid (1,2-diacyl-sn-glycerol 3-phosphate) by esterifying an acyl-group to the sn-2 position of the glycerol backbone. Next, magnesium-dependent phosphatidate phosphatase catalyzes the conversion of phosphatidic acid into diacylglycerol. Last, the enzyme diacylglycerol O-acyltransferase synthesizes triacylglycerol from diacylglycerol and a fatty acyl-CoA.

## Reactions and transport
1. NADH + Dihydroxyacetone phosphate + Hydrogen Ion => NAD + Glycerol 3-phosphate; catalyst: Glycerol-3-phosphate dehydrogenase [NAD(+)], cytoplasmic (GPD1)
2. Palmityl-CoA + Glycerol 3-phosphate => Coenzyme A + LPA(16:0/0:0); catalyst: Dihydroxyacetone phosphate acyltransferase (GNPAT)
3. Transport: LPA(16:0/0:0) [Mitochondrial Outer Membrane] => LPA(16:0/0:0) [Endoplasmic Reticulum Membrane]
4. Linoleoyl-CoA + LPA(16:0/0:0) => Coenzyme A + PA(16:0/18:2(9Z,12Z)); catalyst: 1-acyl-sn-glycerol-3-phosphate acyltransferase alpha (AGPAT1)
5. Water + PA(16:0/18:2(9Z,12Z)) => DG(16:0/18:2(9Z,12Z)/0:0) + Phosphate; catalyst: Lipin 1 (LPIN1)
6. DG(16:0/18:2(9Z,12Z)/0:0) + gamma-Linolenoyl-CoA => Coenzyme A + TG(16:0/18:2(9Z,12Z)/18:3(6Z,9Z,12Z)); catalyst: Diacylglycerol O-acyltransferase 1 (DGAT1)

## Linked pathways
Glycolysis via Dihydroxyacetone phosphate

## Proteins
Glycerol-3-phosphate dehydrogenase [NAD(+)], cytoplasmic (GPD1, Q5EA88); Dihydroxyacetone phosphate acyltransferase (GNPAT, A4IF87); Lipin 1 (LPIN1, E1BPE8); Diacylglycerol O-acyltransferase 1 (DGAT1, Q8MK44); 1-acyl-sn-glycerol-3-phosphate acyltransferase alpha (AGPAT1, Q95JH2)

## Metabolites
Coenzyme A; DG(16:0/18:2(9Z,12Z)/0:0); Dihydroxyacetone phosphate; Glycerol 3-phosphate; Hydrogen Ion; LPA(16:0/0:0); Linoleoyl-CoA; NAD; NADH; PA(16:0/18:2(9Z,12Z)); Palmityl-CoA; Phosphate; TG(16:0/18:2(9Z,12Z)/18:3(6Z,9Z,12Z)); Water; gamma-Linolenoyl-CoA